One subsystem of bin31.mdl (vicru93/Community-scale-metabolic-modelling-in-AD), a genome-scale metabolic model of an organism or community that the file does not name: 41 reactions and 52 genes.
The model file names no subsystems; reactions are grouped by the subsystem or pathway that their identifiers have in BiGG, VMH, KEGG or MetaCyc, so a group may be only a fragment of its pathway.

1. guanosine-3',5'-bis(diphosphate) 3'-diphosphohydrolase, EC 3.1.7.2
   H2O + Guanosine 3',5'-bis(diphosphate) => PPi + GDP  (cytosol)
   Genes: bin31_IDBA_re-assembly_contigs.fa_assembly.RAST.CDS.1279

2. ATP:AMP phosphotransferase, EC 2.7.4.3
   ATP + AMP + H+ <=> 2 ADP  (cytosol)
   Genes: bin31_IDBA_re-assembly_contigs.fa_assembly.RAST.CDS.62 and bin31_IDBA_re-assembly_contigs.fa_assembly.RAST.CDS.62_mRNA

3. dGTP:pyruvate 2-O-phosphotransferase, EC 2.7.1.40
   Pyruvate + dGTP <=> Phosphoenolpyruvate + H+ + dGDP  (cytosol)
   Genes: bin31_IDBA_re-assembly_contigs.fa_assembly.RAST.CDS.652 and bin31_IDBA_re-assembly_contigs.fa_assembly.RAST.CDS.652_mRNA

4. dATP:pyruvate 2-O-phosphotransferase, EC 2.7.1.40
   Pyruvate + dATP <=> Phosphoenolpyruvate + H+ + dADP  (cytosol)
   Genes: bin31_IDBA_re-assembly_contigs.fa_assembly.RAST.CDS.652 and bin31_IDBA_re-assembly_contigs.fa_assembly.RAST.CDS.652_mRNA

5. ATP:dAMP phosphotransferase, EC 2.7.4.3, 2.7.4.11
   ATP + H+ + dAMP <=> ADP + dADP  (cytosol)
   Genes: bin31_IDBA_re-assembly_contigs.fa_assembly.RAST.CDS.62 and bin31_IDBA_re-assembly_contigs.fa_assembly.RAST.CDS.62_mRNA

6. 2'-Deoxyguanosine 5'-monophosphate phosphohydrolase, EC 3.1.3.5
   H2O + dGMP => Phosphate + Deoxyguanosine  (cytosol)
   Genes: bin31_IDBA_re-assembly_contigs.fa_assembly.RAST.CDS.1436_mRNA and bin31_IDBA_re-assembly_contigs.fa_assembly.RAST.CDS.37_mRNA and bin31_IDBA_re-assembly_contigs.fa_assembly.RAST.CDS.37 and bin31_IDBA_re-assembly_contigs.fa_assembly.RAST.CDS.1436

7. Deoxyguanosine:orthophosphate ribosyltransferase, EC 2.4.2.1, 2.4.2.4
   Phosphate + Deoxyguanosine <=> Guanine + deoxyribose-1-phosphate  (cytosol)
   Genes: bin31_IDBA_re-assembly_contigs.fa_assembly.RAST.CDS.499 and bin31_IDBA_re-assembly_contigs.fa_assembly.RAST.CDS.499_mRNA and bin31_IDBA_re-assembly_contigs.fa_assembly.RAST.CDS.1243_mRNA and bin31_IDBA_re-assembly_contigs.fa_assembly.RAST.CDS.1243

8. guanosine:phosphate alpha-D-ribosyltransferase, EC 2.4.2.1, 2.4.2.15
   Phosphate + Guanosine <=> Guanine + Ribose 1-phosphate  (cytosol)
   Genes: bin31_IDBA_re-assembly_contigs.fa_assembly.RAST.CDS.499 and bin31_IDBA_re-assembly_contigs.fa_assembly.RAST.CDS.499_mRNA and bin31_IDBA_re-assembly_contigs.fa_assembly.RAST.CDS.1243_mRNA and bin31_IDBA_re-assembly_contigs.fa_assembly.RAST.CDS.1243

9. GMP:diphosphate 5-phospho-alpha-D-ribosyltransferase, EC 2.4.2.22, 2.4.2.8, 2.4.2.7
   PRPP + Guanine => PPi + H+ + GMP  (cytosol)
   Genes: bin31_IDBA_re-assembly_contigs.fa_assembly.RAST.CDS.249 and bin31_IDBA_re-assembly_contigs.fa_assembly.RAST.CDS.332_mRNA and bin31_IDBA_re-assembly_contigs.fa_assembly.RAST.CDS.249_mRNA and bin31_IDBA_re-assembly_contigs.fa_assembly.RAST.CDS.332

10. Guanosine 5'-monophosphate phosphohydrolase, EC 3.1.3.5
   H2O + GMP => Phosphate + Guanosine  (cytosol)
   Genes: bin31_IDBA_re-assembly_contigs.fa_assembly.RAST.CDS.1436_mRNA and bin31_IDBA_re-assembly_contigs.fa_assembly.RAST.CDS.37_mRNA and bin31_IDBA_re-assembly_contigs.fa_assembly.RAST.CDS.37 and bin31_IDBA_re-assembly_contigs.fa_assembly.RAST.CDS.1436

11. ATP:GMP phosphotransferase, EC 2.7.4.8
   ATP + H+ + GMP => ADP + GDP  (cytosol)

12. Guanine aminohydrolase, EC 3.5.4.3
   H2O + H+ + Guanine => NH3 + XAN  (cytosol)
   Genes: bin31_IDBA_re-assembly_contigs.fa_assembly.RAST.CDS.530_mRNA and bin31_IDBA_re-assembly_contigs.fa_assembly.RAST.CDS.1356 and bin31_IDBA_re-assembly_contigs.fa_assembly.RAST.CDS.130 and bin31_IDBA_re-assembly_contigs.fa_assembly.RAST.CDS.530 and bin31_IDBA_re-assembly_contigs.fa_assembly.RAST.CDS.1356_mRNA

13. hypoxanthine:NAD+ oxidoreductase, EC 1.17.1.4
   H2O + NAD + HYXN <=> NADH + H+ + XAN  (cytosol)
   Genes: bin31_IDBA_re-assembly_contigs.fa_assembly.RAST.CDS.1055 and bin31_IDBA_re-assembly_contigs.fa_assembly.RAST.CDS.1056 and bin31_IDBA_re-assembly_contigs.fa_assembly.RAST.CDS.528_mRNA and bin31_IDBA_re-assembly_contigs.fa_assembly.RAST.CDS.1055_mRNA and bin31_IDBA_re-assembly_contigs.fa_assembly.RAST.CDS.529_mRNA and bin31_IDBA_re-assembly_contigs.fa_assembly.RAST.CDS.856 and bin31_IDBA_re-assembly_contigs.fa_assembly.RAST.CDS.528 and bin31_IDBA_re-assembly_contigs.fa_assembly.RAST.CDS.853 and bin31_IDBA_re-assembly_contigs.fa_assembly.RAST.CDS.1056_mRNA and bin31_IDBA_re-assembly_contigs.fa_assembly.RAST.CDS.529 and bin31_IDBA_re-assembly_contigs.fa_assembly.RAST.CDS.853_mRNA

14. xanthine:NAD+ oxidoreductase, EC 1.1.1.204, 1.17.1.4
   H2O + NAD + XAN => NADH + H+ + Urate  (cytosol)
   Genes: bin31_IDBA_re-assembly_contigs.fa_assembly.RAST.CDS.1055 and bin31_IDBA_re-assembly_contigs.fa_assembly.RAST.CDS.1056 and bin31_IDBA_re-assembly_contigs.fa_assembly.RAST.CDS.528_mRNA and bin31_IDBA_re-assembly_contigs.fa_assembly.RAST.CDS.1055_mRNA and bin31_IDBA_re-assembly_contigs.fa_assembly.RAST.CDS.529_mRNA and bin31_IDBA_re-assembly_contigs.fa_assembly.RAST.CDS.856 and bin31_IDBA_re-assembly_contigs.fa_assembly.RAST.CDS.528 and bin31_IDBA_re-assembly_contigs.fa_assembly.RAST.CDS.853 and bin31_IDBA_re-assembly_contigs.fa_assembly.RAST.CDS.1056_mRNA and bin31_IDBA_re-assembly_contigs.fa_assembly.RAST.CDS.529 and bin31_IDBA_re-assembly_contigs.fa_assembly.RAST.CDS.853_mRNA

15. XMP:pyrophosphate phosphoribosyltransferase, EC 2.4.2.8, 2.4.2.22
   PRPP + XAN => PPi + H+ + XMP  (cytosol)
   Genes: bin31_IDBA_re-assembly_contigs.fa_assembly.RAST.CDS.1341 and bin31_IDBA_re-assembly_contigs.fa_assembly.RAST.CDS.946 and bin31_IDBA_re-assembly_contigs.fa_assembly.RAST.CDS.1341_mRNA and bin31_IDBA_re-assembly_contigs.fa_assembly.RAST.CDS.946_mRNA

16. Xanthosine-5'-phosphate:L-glutamine amido-ligase (AMP-forming), EC 6.3.5.2
   H2O + ATP + L-Glutamine + XMP => PPi + AMP + L-Glutamate + 3 H+ + GMP  (cytosol)
   Genes: bin31_IDBA_re-assembly_contigs.fa_assembly.RAST.CDS.1384 or bin31_IDBA_re-assembly_contigs.fa_assembly.RAST.CDS.1384

17. Xanthosine 5'-phosphate phosphohydrolase, EC 3.1.3.5
   H2O + XMP => Phosphate + Xanthosine  (cytosol)
   Genes: bin31_IDBA_re-assembly_contigs.fa_assembly.RAST.CDS.1436_mRNA and bin31_IDBA_re-assembly_contigs.fa_assembly.RAST.CDS.37_mRNA and bin31_IDBA_re-assembly_contigs.fa_assembly.RAST.CDS.37 and bin31_IDBA_re-assembly_contigs.fa_assembly.RAST.CDS.1436

18. Xanthosine:orthophosphate ribosyltransferase, EC 2.4.2.1, 2.4.2.-
   Phosphate + Xanthosine <=> XAN + Ribose 1-phosphate  (cytosol)
   Genes: bin31_IDBA_re-assembly_contigs.fa_assembly.RAST.CDS.499 and bin31_IDBA_re-assembly_contigs.fa_assembly.RAST.CDS.499_mRNA and bin31_IDBA_re-assembly_contigs.fa_assembly.RAST.CDS.1243_mRNA and bin31_IDBA_re-assembly_contigs.fa_assembly.RAST.CDS.1243

19. inosine:phosphate alpha-D-ribosyltransferase, EC 2.4.2.1, 2.4.2.15
   Phosphate + Inosine <=> HYXN + Ribose 1-phosphate  (cytosol)
   Genes: bin31_IDBA_re-assembly_contigs.fa_assembly.RAST.CDS.499 and bin31_IDBA_re-assembly_contigs.fa_assembly.RAST.CDS.499_mRNA and bin31_IDBA_re-assembly_contigs.fa_assembly.RAST.CDS.1243_mRNA and bin31_IDBA_re-assembly_contigs.fa_assembly.RAST.CDS.1243

20. IMP:diphosphate phospho-D-ribosyltransferase, EC 2.4.2.8
   PRPP + HYXN => PPi + H+ + IMP  (cytosol)
   Genes: bin31_IDBA_re-assembly_contigs.fa_assembly.RAST.CDS.249 and bin31_IDBA_re-assembly_contigs.fa_assembly.RAST.CDS.332_mRNA and bin31_IDBA_re-assembly_contigs.fa_assembly.RAST.CDS.249_mRNA and bin31_IDBA_re-assembly_contigs.fa_assembly.RAST.CDS.332

21. Inosine 5'-monophosphate phosphohydrolase, EC 3.1.3.5, 3.1.3.99
   H2O + IMP => Phosphate + Inosine  (cytosol)
   Genes: bin31_IDBA_re-assembly_contigs.fa_assembly.RAST.CDS.1436_mRNA and bin31_IDBA_re-assembly_contigs.fa_assembly.RAST.CDS.37_mRNA and bin31_IDBA_re-assembly_contigs.fa_assembly.RAST.CDS.37 and bin31_IDBA_re-assembly_contigs.fa_assembly.RAST.CDS.1436

22. IMP:NAD+ oxidoreductase, EC 1.1.1.205
   H2O + NAD + IMP <=> NADH + H+ + XMP  (cytosol)
   Genes: bin31_IDBA_re-assembly_contigs.fa_assembly.RAST.CDS.163

23. Deoxyinosine:orthophosphate ribosyltransferase, EC 2.4.2.1, 2.4.2.4
   Phosphate + Deoxyinosine <=> HYXN + deoxyribose-1-phosphate  (cytosol)
   Genes: bin31_IDBA_re-assembly_contigs.fa_assembly.RAST.CDS.499 and bin31_IDBA_re-assembly_contigs.fa_assembly.RAST.CDS.499_mRNA and bin31_IDBA_re-assembly_contigs.fa_assembly.RAST.CDS.1243_mRNA and bin31_IDBA_re-assembly_contigs.fa_assembly.RAST.CDS.1243

24. Deoxyadenosine:orthophosphate ribosyltransferase, EC 2.4.2.1
   Phosphate + Deoxyadenosine <=> Adenine + deoxyribose-1-phosphate  (cytosol)
   Genes: bin31_IDBA_re-assembly_contigs.fa_assembly.RAST.CDS.499 and bin31_IDBA_re-assembly_contigs.fa_assembly.RAST.CDS.499_mRNA and bin31_IDBA_re-assembly_contigs.fa_assembly.RAST.CDS.1243_mRNA and bin31_IDBA_re-assembly_contigs.fa_assembly.RAST.CDS.1243

25. Adenine aminohydrolase, EC 3.5.4.2
   H2O + H+ + Adenine => NH3 + HYXN  (cytosol)
   Genes: bin31_IDBA_re-assembly_contigs.fa_assembly.RAST.CDS.964 and bin31_IDBA_re-assembly_contigs.fa_assembly.RAST.CDS.964_mRNA and bin31_IDBA_re-assembly_contigs.fa_assembly.RAST.CDS.694 and bin31_IDBA_re-assembly_contigs.fa_assembly.RAST.CDS.694_mRNA

26. Adenosine:phosphate alpha-D-ribosyltransferase, EC 2.4.2.1
   Phosphate + Adenosine <=> Adenine + Ribose 1-phosphate  (cytosol)
   Genes: bin31_IDBA_re-assembly_contigs.fa_assembly.RAST.CDS.499 and bin31_IDBA_re-assembly_contigs.fa_assembly.RAST.CDS.499_mRNA and bin31_IDBA_re-assembly_contigs.fa_assembly.RAST.CDS.1243_mRNA and bin31_IDBA_re-assembly_contigs.fa_assembly.RAST.CDS.1243

27. Adenosine 5'-monophosphate phosphohydrolase, EC 3.1.3.5
   H2O + AMP => Phosphate + Adenosine  (cytosol)
   Genes: bin31_IDBA_re-assembly_contigs.fa_assembly.RAST.CDS.1436_mRNA and bin31_IDBA_re-assembly_contigs.fa_assembly.RAST.CDS.37_mRNA and bin31_IDBA_re-assembly_contigs.fa_assembly.RAST.CDS.37 and bin31_IDBA_re-assembly_contigs.fa_assembly.RAST.CDS.1436

28. ADPribose ribophosphohydrolase, EC 3.6.1.13, 3.6.1.53, 3.6.1.21, 3.6.1.-
   H2O + ADPribose => AMP + 2 H+ + ribose-5-phosphate  (cytosol)
   Genes: bin31_IDBA_re-assembly_contigs.fa_assembly.RAST.CDS.203_mRNA and bin31_IDBA_re-assembly_contigs.fa_assembly.RAST.CDS.203

29. GTP:pyruvate 2-O-phosphotransferase, EC 2.7.1.40
   Pyruvate + GTP => GDP + Phosphoenolpyruvate + H+  (cytosol)
   Genes: bin31_IDBA_re-assembly_contigs.fa_assembly.RAST.CDS.652 and bin31_IDBA_re-assembly_contigs.fa_assembly.RAST.CDS.652_mRNA

30. ATP:GTP 3'-diphosphotransferase, EC 2.7.6.5
   ATP + GTP => AMP + 2 H+ + Guanosine 5'-triphosphate,3'-diphosphate  (cytosol)
   Genes: bin31_IDBA_re-assembly_contigs.fa_assembly.RAST.CDS.1279

31. ATP diphosphate-lyase (cyclizing; 3',5'-cyclic-AMP-forming), EC 4.6.1.1
   ATP => PPi + H+ + cAMP  (cytosol)
   Genes: bin31_IDBA_re-assembly_contigs.fa_assembly.RAST.CDS.6_mRNA and bin31_IDBA_re-assembly_contigs.fa_assembly.RAST.CDS.6

32. GTP phosphohydrolase (vesicle-releasing), EC 3.6.5.1, 3.6.1.5, 3.6.1.15, 3.6.5.2, 3.6.5.3, 3.6.5.4, 3.6.5.5, 3.6.5.6
   H2O + GTP => Phosphate + GDP + H+  (cytosol)
   Genes: bin31_IDBA_re-assembly_contigs.fa_assembly.RAST.CDS.222 and bin31_IDBA_re-assembly_contigs.fa_assembly.RAST.CDS.222_mRNA

33. 2'-Deoxyadenosine 5'-monophosphate phosphohydrolase, EC 3.1.3.5
   H2O + dAMP => Phosphate + Deoxyadenosine  (cytosol)
   Genes: bin31_IDBA_re-assembly_contigs.fa_assembly.RAST.CDS.1436_mRNA and bin31_IDBA_re-assembly_contigs.fa_assembly.RAST.CDS.37_mRNA and bin31_IDBA_re-assembly_contigs.fa_assembly.RAST.CDS.37 and bin31_IDBA_re-assembly_contigs.fa_assembly.RAST.CDS.1436

34. 2'-Deoxyguanosine 5'-diphosphate:oxidized-thioredoxin 2'-oxidoreductase, EC 1.17.4.1
   GDP + trdrd => H2O + dGDP + trdox  (cytosol)
   Genes: bin31_IDBA_re-assembly_contigs.fa_assembly.RAST.CDS.974

35. ATP:carbamate phosphotransferase, EC 2.7.2.2
   ATP + CO2 + NH3 <=> ADP + 2 H+ + Carbamoylphosphate  (cytosol)
   Genes: bin31_IDBA_re-assembly_contigs.fa_assembly.RAST.CDS.342_mRNA and bin31_IDBA_re-assembly_contigs.fa_assembly.RAST.CDS.342

36. rxn04457
   5-Hydroxy-2-oxo-4-ureido-2,5-dihydro-1H-imidazole-5-carboxylate => CO2 + (R)-Allantoin  (cytosol)

37. ATP hydrolysis, EC 3.6.3.48, 3.6.3.27, 3.6.3.16, 3.6.3.40, 3.6.4.5, 3.6.4.2, 3.6.4.6, 3.6.3.29, 3.6.4.11, 3.6.3.32, 3.6.3.21, 3.6.3.52, 3.6.3.22, 3.6.3.38, 3.6.3.12, 3.6.3.9, 3.6.3.31, 3.6.3.35, 3.6.3.2, 3.6.3.49, 3.6.3.26, 3.6.3.10, 3.6.3.19, 3.6.3.3, 3.6.1.15, 3.6.4.4, 3.6.4.1, 3.6.3.51, 3.6.4.3, 3.6.3.4, 3.6.4.7, 3.6.3.17, 3.6.3.37, 3.6.3.11, 3.6.3.7, 3.6.3.53, 3.6.3.46, 3.6.3.6, 3.6.3.55, 3.6.3.28, 3.6.4.12, 3.6.3.1, 3.6.3.50, 3.6.1.8, 3.6.4.8, 3.6.3.36, 3.6.3.44, 3.6.3.8, 3.6.4.10, 3.6.3.25, 3.6.3.43, 3.6.3.47, 3.6.3.34, 3.6.3.24, 3.6.3.14, 3.6.3.18, 3.6.1.3, 3.6.3.23, 3.6.1.5, 3.6.4.9, 3.6.3.15, 3.6.3.42, 3.6.4.13, 3.6.3.39, 3.6.3.30, 3.6.3.54, 3.6.3.20, 3.6.3.33, 3.6.3.5, 3.6.3.41
   ATP + H2O => ADP + Phosphate + H+  (cytosol)

38. ATP:GDP phosphotransferase, EC 2.7.4.6
   ATP + GDP => ADP + GTP  (cytosol)

39. 2'-Deoxyadenosine 5'-diphosphate:oxidized-thioredoxin 2'-oxidoreductase, EC 1.17.4.1
   ADP + trdrd => H2O + dADP + trdox  (cytosol)

40. 10-Formyltetrahydrofolate:5'-phosphoribosyl-5-amino-4-imidazolecarboxamide formyltransferase, EC 2.1.2.3
   10-Formyltetrahydrofolate + AICAR => Tetrahydrofolate + FAICAR  (cytosol)

41. IMP 1,2-hydrolase (decyclizing), EC 3.5.4.10, 2.1.2.3
   FAICAR => H2O + IMP  (cytosol)

Genes: bin31_IDBA_re-assembly_contigs.fa_assembly.RAST.CDS.249, bin31_IDBA_re-assembly_contigs.fa_assembly.RAST.CDS.332_mRNA, bin31_IDBA_re-assembly_contigs.fa_assembly.RAST.CDS.249_mRNA, bin31_IDBA_re-assembly_contigs.fa_assembly.RAST.CDS.332, bin31_IDBA_re-assembly_contigs.fa_assembly.RAST.CDS.499, bin31_IDBA_re-assembly_contigs.fa_assembly.RAST.CDS.499_mRNA, bin31_IDBA_re-assembly_contigs.fa_assembly.RAST.CDS.1243_mRNA, bin31_IDBA_re-assembly_contigs.fa_assembly.RAST.CDS.1243, bin31_IDBA_re-assembly_contigs.fa_assembly.RAST.CDS.1055, bin31_IDBA_re-assembly_contigs.fa_assembly.RAST.CDS.1056, bin31_IDBA_re-assembly_contigs.fa_assembly.RAST.CDS.528_mRNA, bin31_IDBA_re-assembly_contigs.fa_assembly.RAST.CDS.1055_mRNA, bin31_IDBA_re-assembly_contigs.fa_assembly.RAST.CDS.529_mRNA, bin31_IDBA_re-assembly_contigs.fa_assembly.RAST.CDS.856, bin31_IDBA_re-assembly_contigs.fa_assembly.RAST.CDS.528, bin31_IDBA_re-assembly_contigs.fa_assembly.RAST.CDS.853, bin31_IDBA_re-assembly_contigs.fa_assembly.RAST.CDS.1056_mRNA, bin31_IDBA_re-assembly_contigs.fa_assembly.RAST.CDS.529, bin31_IDBA_re-assembly_contigs.fa_assembly.RAST.CDS.853_mRNA, bin31_IDBA_re-assembly_contigs.fa_assembly.RAST.CDS.1279, bin31_IDBA_re-assembly_contigs.fa_assembly.RAST.CDS.62, bin31_IDBA_re-assembly_contigs.fa_assembly.RAST.CDS.62_mRNA, bin31_IDBA_re-assembly_contigs.fa_assembly.RAST.CDS.964, bin31_IDBA_re-assembly_contigs.fa_assembly.RAST.CDS.964_mRNA, bin31_IDBA_re-assembly_contigs.fa_assembly.RAST.CDS.694, bin31_IDBA_re-assembly_contigs.fa_assembly.RAST.CDS.694_mRNA, bin31_IDBA_re-assembly_contigs.fa_assembly.RAST.CDS.1436_mRNA, bin31_IDBA_re-assembly_contigs.fa_assembly.RAST.CDS.37_mRNA, bin31_IDBA_re-assembly_contigs.fa_assembly.RAST.CDS.37, bin31_IDBA_re-assembly_contigs.fa_assembly.RAST.CDS.1436, bin31_IDBA_re-assembly_contigs.fa_assembly.RAST.CDS.652, bin31_IDBA_re-assembly_contigs.fa_assembly.RAST.CDS.652_mRNA, bin31_IDBA_re-assembly_contigs.fa_assembly.RAST.CDS.1384, bin31_IDBA_re-assembly_contigs.fa_assembly.RAST.CDS.1341, bin31_IDBA_re-assembly_contigs.fa_assembly.RAST.CDS.946, bin31_IDBA_re-assembly_contigs.fa_assembly.RAST.CDS.1341_mRNA, bin31_IDBA_re-assembly_contigs.fa_assembly.RAST.CDS.946_mRNA, bin31_IDBA_re-assembly_contigs.fa_assembly.RAST.CDS.203_mRNA, bin31_IDBA_re-assembly_contigs.fa_assembly.RAST.CDS.203, bin31_IDBA_re-assembly_contigs.fa_assembly.RAST.CDS.6_mRNA, bin31_IDBA_re-assembly_contigs.fa_assembly.RAST.CDS.6, bin31_IDBA_re-assembly_contigs.fa_assembly.RAST.CDS.163, bin31_IDBA_re-assembly_contigs.fa_assembly.RAST.CDS.222, bin31_IDBA_re-assembly_contigs.fa_assembly.RAST.CDS.222_mRNA, bin31_IDBA_re-assembly_contigs.fa_assembly.RAST.CDS.974, bin31_IDBA_re-assembly_contigs.fa_assembly.RAST.CDS.342_mRNA, bin31_IDBA_re-assembly_contigs.fa_assembly.RAST.CDS.342, bin31_IDBA_re-assembly_contigs.fa_assembly.RAST.CDS.530_mRNA, bin31_IDBA_re-assembly_contigs.fa_assembly.RAST.CDS.1356, bin31_IDBA_re-assembly_contigs.fa_assembly.RAST.CDS.130, bin31_IDBA_re-assembly_contigs.fa_assembly.RAST.CDS.530, bin31_IDBA_re-assembly_contigs.fa_assembly.RAST.CDS.1356_mRNA

Subsystem: Purine metabolism